A KEGG organism pathway
Organism: Sphingomonas sinipercae (Prokaryotes > Bacteria > Alphaproteobacteria > Sphingomonas)
Derived from the reference map by orthology, which does not show that the pathway is active here.

Reaction sequence 1:
1. Acetyl-CoA + Oxaloacetate <=> Citrate. Citrate + CoA <=> Acetyl-CoA + H2O + Oxaloacetate (R00351, EC 2.3.3.1). Catalysed by citrate synthase: G7078_05075.
2. Citrate => Isocitrate. Citrate <=> cis-Aconitate + H2O (R01325, EC 4.2.1.3). Catalysed by aconitate hydratase A / 2-methylisocitrate dehydratase: acnA (G7078_02985). Then: Isocitrate <=> cis-Aconitate + H2O (R01900, EC 4.2.1.3). Catalysed by aconitate hydratase A / 2-methylisocitrate dehydratase: acnA. Alternatively: Citrate <=> Isocitrate (R01324, EC 4.2.1.3). Catalysed by aconitate hydratase A / 2-methylisocitrate dehydratase: acnA.
3. Isocitrate => 2-Oxoglutarate. Isocitrate + NADP+ <=> Oxalosuccinate + NADPH + H+ (R01899, EC 1.1.1.42). Catalysed by isocitrate dehydrogenase: G7078_06840. Then: Oxalosuccinate <=> 2-Oxoglutarate + CO2 (R00268, EC 1.1.1.42). Catalysed by isocitrate dehydrogenase: G7078_06840. Alternatively: Isocitrate + NADP+ <=> 2-Oxoglutarate + CO2 + NADPH + H+ (R00267, EC 1.1.1.42). Catalysed by isocitrate dehydrogenase: G7078_06840.
4. 2-Oxoglutarate + Enzyme N6-(lipoyl)lysine => [Dihydrolipoyllysine-residue succinyltransferase] S-succinyldihydrolipoyllysine. 2-Oxoglutarate + Thiamin diphosphate <=> 3-Carboxy-1-hydroxypropyl-ThPP + CO2 (R00621, EC 1.2.4.2). Catalysed by 2-oxoglutarate dehydrogenase E1 component: G7078_09785. Then: 3-Carboxy-1-hydroxypropyl-ThPP + Enzyme N6-(lipoyl)lysine <=> [Dihydrolipoyllysine-residue succinyltransferase] S-succinyldihydrolipoyllysine + Thiamin diphosphate (R03316, EC 1.2.4.2). Catalysed by 2-oxoglutarate dehydrogenase E1 component: G7078_09785. Alternatively: 2-Oxoglutarate + Enzyme N6-(lipoyl)lysine <=> [Dihydrolipoyllysine-residue succinyltransferase] S-succinyldihydrolipoyllysine + CO2 (R01700, EC 1.2.4.2). Catalysed by 2-oxoglutarate dehydrogenase E1 component: G7078_09785.
5. [Dihydrolipoyllysine-residue succinyltransferase] S-succinyldihydrolipoyllysine => Succinyl-CoA + Enzyme N6-(dihydrolipoyl)lysine. Succinyl-CoA + Enzyme N6-(dihydrolipoyl)lysine <=> CoA + [Dihydrolipoyllysine-residue succinyltransferase] S-succinyldihydrolipoyllysine (R02570, EC 2.3.1.61). Catalysed by 2-oxoglutarate dehydrogenase E2 component (dihydrolipoamide succinyltransferase): G7078_08075, odhB (G7078_09790).
6. Enzyme N6-(dihydrolipoyl)lysine => Enzyme N6-(lipoyl)lysine. Enzyme N6-(dihydrolipoyl)lysine + NAD+ <=> Enzyme N6-(lipoyl)lysine + NADH + H+ (R07618, EC 1.8.1.4). Catalysed by dihydrolipoyl dehydrogenase: lpdA (G7078_04065), lpdA (G7078_09815).
- Alternative to steps 4-5: 2-Oxoglutarate <=> Succinyl-CoA. 2 Reduced ferredoxin + Succinyl-CoA + CO2 + 2 H+ <=> 2 Oxidized ferredoxin + 2-Oxoglutarate + CoA (R01197, EC 1.2.7.11, 1.2.7.3). Catalysed by 2-oxoglutarate/2-oxoacid ferredoxin oxidoreductase subunit alpha: G7078_08215; 2-oxoglutarate/2-oxoacid ferredoxin oxidoreductase subunit beta: G7078_08210.
7. Succinyl-CoA <=> Succinate. ATP + Succinate + CoA <=> ADP + Orthophosphate + Succinyl-CoA (R00405, EC 6.2.1.5). Catalysed by succinyl-CoA synthetase alpha subunit: sucD (G7078_09780); succinyl-CoA synthetase beta subunit: sucC (G7078_02025).
8. Succinate <=> Fumarate. Quinone + Succinate <=> Hydroquinone + Fumarate (R02164, EC 1.3.5.1). Catalysed by succinate dehydrogenase flavoprotein subunit: G7078_02670; succinate dehydrogenase iron-sulfur subunit: G7078_09855; succinate dehydrogenase cytochrome b subunit: sdhC (G7078_02680); succinate dehydrogenase membrane anchor subunit: sdhD (G7078_02675).
9. Fumarate <=> (S)-Malate. (S)-Malate <=> Fumarate + H2O (R01082, EC 4.2.1.2). Catalysed by fumarate hydratase, class II: fumC (G7078_03010).
10. (S)-Malate <=> Oxaloacetate. (S)-Malate + NAD+ <=> Oxaloacetate + NADH + H+ (R00342, EC 1.1.1.37). Catalysed by malate dehydrogenase: mdh (G7078_09770).

Reaction sequence 2:
1. Glycerone phosphate <=> D-Glyceraldehyde 3-phosphate. D-Glyceraldehyde 3-phosphate <=> Glycerone phosphate (R01015, EC 5.3.1.1). Catalysed by triosephosphate isomerase (TIM): G7078_05115.
2. D-Glyceraldehyde 3-phosphate <=> 3-Phospho-D-glyceroyl phosphate. D-Glyceraldehyde 3-phosphate + Orthophosphate + NAD+ <=> 3-Phospho-D-glyceroyl phosphate + NADH + H+ (R01061, EC 1.2.1.12). Catalysed by glyceraldehyde 3-phosphate dehydrogenase (phosphorylating): gap (G7078_04910).
3. 3-Phospho-D-glyceroyl phosphate <=> 3-Phospho-D-glycerate. ATP + 3-Phospho-D-glycerate <=> ADP + 3-Phospho-D-glyceroyl phosphate (R01512, EC 2.7.2.3). Catalysed by phosphoglycerate kinase: G7078_04915.
4. 3-Phospho-D-glycerate <=> 2-Phospho-D-glycerate. 2-Phospho-D-glycerate <=> 3-Phospho-D-glycerate (R01518, EC 5.4.2.11). Catalysed by 2,3-bisphosphoglycerate-dependent phosphoglycerate mutase: gpmA (G7078_10720).
5. 2-Phospho-D-glycerate <=> Phosphoenolpyruvate. 2-Phospho-D-glycerate <=> Phosphoenolpyruvate + H2O (R00658, EC 4.2.1.11). Catalysed by enolase 1/2/3: eno (G7078_05970).
6. Phosphoenolpyruvate => Pyruvate. ATP + Pyruvate <=> ADP + Phosphoenolpyruvate (R00200, EC 2.7.1.40). Catalysed by pyruvate kinase: pyk (G7078_03290).

Reaction sequence 3:
1. D-Fructose 6-phosphate + D-Glyceraldehyde 3-phosphate <=> D-Erythrose 4-phosphate + D-Xylulose 5-phosphate (R01067, EC 2.2.1.1). Catalysed by transketolase: tkt (G7078_04905).
2. D-Erythrose 4-phosphate + D-Fructose 6-phosphate <=> Sedoheptulose 7-phosphate + D-Glyceraldehyde 3-phosphate. Sedoheptulose 7-phosphate + D-Glyceraldehyde 3-phosphate <=> D-Erythrose 4-phosphate + D-Fructose 6-phosphate (R08575, EC 2.2.1.2). Catalysed by transaldolase: fsa (G7078_05820).
3. Sedoheptulose 7-phosphate + D-Glyceraldehyde 3-phosphate <=> D-Ribose 5-phosphate + D-Xylulose 5-phosphate (R01641, EC 2.2.1.1). Catalysed by transketolase: tkt.
4. D-Xylulose 5-phosphate <=> D-Ribulose 5-phosphate. D-Ribulose 5-phosphate <=> D-Xylulose 5-phosphate (R01529, EC 5.1.3.1). Catalysed by ribulose-phosphate 3-epimerase: G7078_01445.
5. D-Ribulose 5-phosphate <=> D-Ribose 5-phosphate. D-Ribose 5-phosphate <=> D-Ribulose 5-phosphate (R01056, EC 5.3.1.6). Catalysed by ribose 5-phosphate isomerase B: rpiB (G7078_04525).

Reaction sequence 4:
1. Acetyl-CoA + Oxaloacetate <=> Citrate. Reaction R00351 (G7078_05075), as in step 1 of reaction sequence 1.
2. Citrate => cis-Aconitate. Reaction R01325 (acnA), as in step 2 of reaction sequence 1.
3. cis-Aconitate => Isocitrate. Reaction R01900 (acnA), as in step 2 of reaction sequence 1.
4. Isocitrate => Glyoxylate. Isocitrate <=> Succinate + Glyoxylate (R00479, EC 4.1.3.1). Catalysed by isocitrate/methylisocitrate lyase: aceA (G7078_01135).
5. Acetyl-CoA + Glyoxylate <=> (S)-Malate. (S)-Malate + CoA <=> Acetyl-CoA + H2O + Glyoxylate (R00472, EC 2.3.3.9). Catalysed by malate synthase: aceB (G7078_01125).
6. (S)-Malate <=> Oxaloacetate. Reaction R00342 (mdh), as in step 10 of reaction sequence 1.

Reaction sequence 5:
1. Glycine + Lipoylprotein <=> [Protein]-S8-aminomethyldihydrolipoyllysine + CO2 (R03425, EC 1.4.4.2). Catalysed by glycine cleavage system P protein (glycine dehydrogenase) subunit 1: G7078_08290; glycine cleavage system P protein (glycine dehydrogenase) subunit 2: G7078_08285.
2. [Protein]-S8-aminomethyldihydrolipoyllysine + Tetrahydrofolate <=> Dihydrolipoylprotein + 5,10-Methylenetetrahydrofolate + Ammonia (R04125, EC 2.1.2.10). Catalysed by glycine cleavage system T protein (aminomethyltransferase): gcvT (G7078_08305).
3. Dihydrolipoylprotein => Lipoylprotein. Dihydrolipoylprotein + NAD+ <=> Lipoylprotein + NADH + H+ (R03815, EC 1.8.1.4). Catalysed by dihydrolipoyl dehydrogenase: lpdA.
4. From the substrate of step 2: Glycine + Tetrahydrofolate => Ammonia + 5,10-Methylenetetrahydrofolate. Glycine + Tetrahydrofolate + NAD+ <=> 5,10-Methylenetetrahydrofolate + Ammonia + CO2 + NADH + H+ (R01221, EC 1.4.1.27). Catalysed by glycine cleavage system P protein (glycine dehydrogenase) subunit 1: G7078_08290; glycine cleavage system P protein (glycine dehydrogenase) subunit 2: G7078_08285; dihydrolipoyl dehydrogenase: lpdA; glycine cleavage system T protein (aminomethyltransferase): gcvT; glycine cleavage system H protein: gcvH (G7078_08300).

Reaction sequence 6:
1. 3-Phospho-D-glycerate => 3-Phosphonooxypyruvate. 3-Phospho-D-glycerate + NAD+ <=> 3-Phosphonooxypyruvate + NADH + H+ (R01513, EC 1.1.1.95). Catalysed by D-3-phosphoglycerate dehydrogenase / 2-oxoglutarate reductase: G7078_03495.
2. 3-Phosphonooxypyruvate => O-Phospho-L-serine. O-Phospho-L-serine + 2-Oxoglutarate <=> 3-Phosphonooxypyruvate + L-Glutamate (R04173, EC 2.6.1.52). Catalysed by phosphoserine aminotransferase: G7078_03490.
3. O-Phospho-L-serine => L-Serine. O-Phospho-L-serine + H2O <=> L-Serine + Orthophosphate (R00582, EC 3.1.3.3). Catalysed by phosphoserine phosphatase: serB (G7078_07120).

Reaction sequence 7:
1. Propanoyl-CoA => (S)-Methylmalonyl-CoA. ATP + Propanoyl-CoA + HCO3- <=> ADP + Orthophosphate + (S)-Methylmalonyl-CoA (R01859, EC 6.4.1.3). Catalysed by propionyl-CoA carboxylase alpha subunit: G7078_04700, G7078_07260; propionyl-CoA carboxylase beta subunit: G7078_03320.
2. (S)-Methylmalonyl-CoA => (R)-Methylmalonyl-CoA. (R)-Methylmalonyl-CoA <=> (S)-Methylmalonyl-CoA (R02765, EC 5.1.99.1). Catalysed by methylmalonyl-CoA/ethylmalonyl-CoA epimerase: mce (G7078_03345).
3. (R)-Methylmalonyl-CoA <=> Succinyl-CoA (R00833, EC 5.4.99.2). Catalysed by methylmalonyl-CoA mutase: scpA (G7078_07265).

Reaction sequence 8:
1. L-Serine => O-Acetyl-L-serine. L-Serine + Acetyl-CoA <=> O-Acetyl-L-serine + CoA (R00586, EC 2.3.1.30). Catalysed by serine O-acetyltransferase: cysE (G7078_09150).
2. O-Acetyl-L-serine + Hydrogen sulfide => L-Cysteine. O-Acetyl-L-serine + Hydrogen sulfide <=> L-Cysteine + Acetate (R00897, EC 2.5.1.47). Catalysed by cysteine synthase: cysK (G7078_08680).

Reaction sequence 9 (genes listed for only part of it):
1. CO2 + D-Ribulose 1,5-bisphosphate => 3-Phospho-D-glycerate. Reaction R00024. No gene is listed for this step.
2. 3-Phospho-D-glycerate <=> 3-Phospho-D-glyceroyl phosphate. Reaction R01512 (G7078_04915), as in step 3 of reaction sequence 2.
3. 3-Phospho-D-glyceroyl phosphate <=> D-Glyceraldehyde 3-phosphate. Reaction R01061 (gap), as in step 2 of reaction sequence 2.
4. D-Glyceraldehyde 3-phosphate <=> Glycerone phosphate. Reaction R01015 (G7078_05115), as in step 1 of reaction sequence 2.
5. D-Glyceraldehyde 3-phosphate + Glycerone phosphate <=> D-Fructose 1,6-bisphosphate. D-Fructose 1,6-bisphosphate <=> Glycerone phosphate + D-Glyceraldehyde 3-phosphate (R01068, EC 4.1.2.13). Catalysed by fructose-bisphosphate aldolase, class I: G7078_04920.
6. D-Fructose 1,6-bisphosphate => D-Fructose 6-phosphate. D-Fructose 1,6-bisphosphate + H2O <=> D-Fructose 6-phosphate + Orthophosphate (R00762, EC 3.1.3.11). Catalysed by fructose-1,6-bisphosphatase II / sedoheptulose-1,7-bisphosphatase: glpX (G7078_03435).
7. D-Fructose 6-phosphate + D-Glyceraldehyde 3-phosphate <=> D-Erythrose 4-phosphate + D-Xylulose 5-phosphate. Reaction R01067 (tkt), as in step 1 of reaction sequence 3.
8. D-Erythrose 4-phosphate + Glycerone phosphate => Sedoheptulose 1,7-bisphosphate. Sedoheptulose 1,7-bisphosphate <=> Glycerone phosphate + D-Erythrose 4-phosphate (R01829, EC 4.1.2.13). Catalysed by fructose-bisphosphate aldolase, class I: G7078_04920.
9. From the product of step 7: D-Erythrose 4-phosphate + D-Fructose 6-phosphate <=> Sedoheptulose 7-phosphate + D-Glyceraldehyde 3-phosphate. Reaction R08575 (fsa), as in step 2 of reaction sequence 3.
10. From the product of step 8: Sedoheptulose 1,7-bisphosphate => Sedoheptulose 7-phosphate. Sedoheptulose 1,7-bisphosphate + H2O <=> Sedoheptulose 7-phosphate + Orthophosphate (R01845, EC 3.1.3.11, 3.1.3.37). Catalysed by fructose-1,6-bisphosphatase II / sedoheptulose-1,7-bisphosphatase: glpX.
11. Sedoheptulose 7-phosphate + D-Glyceraldehyde 3-phosphate <=> D-Ribose 5-phosphate + D-Xylulose 5-phosphate. Reaction R01641 (tkt), as in step 3 of reaction sequence 3.
12. D-Ribose 5-phosphate <=> D-Ribulose 5-phosphate. Reaction R01056 (rpiB), as in step 5 of reaction sequence 3.
13. From the product of step 11: D-Xylulose 5-phosphate <=> D-Ribulose 5-phosphate. Reaction R01529 (G7078_01445), as in step 4 of reaction sequence 3.
14. D-Ribulose 5-phosphate => D-Ribulose 1,5-bisphosphate. Reaction R01523. No gene is listed for this step.

Reaction sequence 10 (genes listed for only part of it):
1. alpha-D-Glucose => alpha-D-Glucose 6-phosphate. Reaction R01786 or R02189 or R09085. No gene is listed for this step.
2. alpha-D-Glucose 6-phosphate <=> D-Fructose 6-phosphate (R13199, EC 5.3.1.9). Catalysed by glucose-6-phosphate isomerase: pgi (G7078_05770).
3. D-Fructose 6-phosphate => D-Fructose 1,6-bisphosphate. ATP + D-Fructose 6-phosphate <=> ADP + D-Fructose 1,6-bisphosphate (R00756, EC 2.7.1.11). Catalysed by 6-phosphofructokinase 2: G7078_06055.
4. D-Fructose 1,6-bisphosphate <=> Glycerone phosphate + D-Glyceraldehyde 3-phosphate. Reaction R01068 (G7078_04920), as in step 5 of reaction sequence 9.
5. Glycerone phosphate <=> D-Glyceraldehyde 3-phosphate. Reaction R01015 (G7078_05115), as in step 1 of reaction sequence 2.
6. D-Glyceraldehyde 3-phosphate <=> 3-Phospho-D-glyceroyl phosphate. Reaction R01061 (gap), as in step 2 of reaction sequence 2.
7. 3-Phospho-D-glyceroyl phosphate <=> 3-Phospho-D-glycerate. Reaction R01512 (G7078_04915), as in step 3 of reaction sequence 2.
8. 3-Phospho-D-glycerate <=> 2-Phospho-D-glycerate. Reaction R01518 (gpmA), as in step 4 of reaction sequence 2.
9. 2-Phospho-D-glycerate <=> Phosphoenolpyruvate. Reaction R00658 (eno), as in step 5 of reaction sequence 2.
10. Phosphoenolpyruvate => Pyruvate. Reaction R00200 (pyk), as in step 6 of reaction sequence 2.

Further reactions:
- Acetyl-CoA => Malonyl-CoA. ATP + Acetyl-CoA + HCO3- <=> ADP + Orthophosphate + Malonyl-CoA (R00742, EC 6.4.1.2). Catalysed by acetyl-CoA carboxylase, biotin carboxylase subunit: accC (G7078_09360); acetyl-CoA carboxylase carboxyl transferase subunit alpha: G7078_08615; acetyl-CoA carboxylase carboxyl transferase subunit beta: G7078_05540; acetyl-CoA carboxylase biotin carboxyl carrier protein: accB (G7078_09355).
- (S)-3-Hydroxybutanoyl-CoA <=> Acetoacetyl-CoA. (S)-3-Hydroxybutanoyl-CoA + NAD+ <=> Acetoacetyl-CoA + NADH + H+ (R01975, EC 1.1.1.35). Catalysed by 3-hydroxyacyl-CoA dehydrogenase: G7078_09705.
- Acetoacetyl-CoA <=> Acetyl-CoA. 2 Acetyl-CoA <=> CoA + Acetoacetyl-CoA (R00238, EC 2.3.1.16, 2.3.1.9). Catalysed by acetyl-CoA C-acetyltransferase: G7078_04660, G7078_08010.
- Acetyl-CoA <=> Pyruvate. 2 Reduced ferredoxin + Acetyl-CoA + CO2 + 2 H+ <=> 2 Oxidized ferredoxin + Pyruvate + CoA (R01196, EC 1.2.7.11). Catalysed by 2-oxoglutarate/2-oxoacid ferredoxin oxidoreductase subunit alpha: G7078_08215; 2-oxoglutarate/2-oxoacid ferredoxin oxidoreductase subunit beta: G7078_08210.
- Acetoacetyl-CoA <=> (R)-3-Hydroxybutanoyl-CoA. (R)-3-Hydroxybutanoyl-CoA + NADP+ <=> Acetoacetyl-CoA + NADPH + H+ (R01977, EC 1.1.1.36). Catalysed by acetoacetyl-CoA reductase: phbB (G7078_02525).
- (2S)-Ethylmalonyl-CoA <=> (2R)-Ethylmalonyl-CoA (R09979, EC 5.1.99.1). Catalysed by methylmalonyl-CoA/ethylmalonyl-CoA epimerase: mce.
- Glycine => L-Serine. 5,10-Methylenetetrahydrofolate + Glycine + H2O <=> Tetrahydrofolate + L-Serine (R00945, EC 2.1.2.1). Catalysed by glycine hydroxymethyltransferase: G7078_04520.
- D-Glucono-1,5-lactone 6-phosphate => 6-Phospho-D-gluconate. D-Glucono-1,5-lactone 6-phosphate + H2O <=> 6-Phospho-D-gluconate (R02035, EC 3.1.1.31). Catalysed by 6-phosphogluconolactonase: G7078_00635.
- Acetate => Acetyl-CoA. ATP + Acetate + CoA <=> AMP + Diphosphate + Acetyl-CoA (R00235, EC 6.2.1.1). Catalysed by acetyl-CoA synthetase: acs (G7078_00615).
- 10-Formyltetrahydrofolate => 5,10-Methenyltetrahydrofolate. 5,10-Methenyltetrahydrofolate + H2O <=> 10-Formyltetrahydrofolate + H+ (R01655, EC 3.5.4.9). Catalysed by methylenetetrahydrofolate dehydrogenase (NADP+) / methenyltetrahydrofolate cyclohydrolase: folD (G7078_01820).
- 5,10-Methenyltetrahydrofolate => 5,10-Methylenetetrahydrofolate. 5,10-Methylenetetrahydrofolate + NADP+ <=> 5,10-Methenyltetrahydrofolate + NADPH (R01220, EC 1.5.1.5). Catalysed by methylenetetrahydrofolate dehydrogenase (NADP+) / methenyltetrahydrofolate cyclohydrolase: folD.
- 5,10-Methylenetetrahydrofolate => 5-Methyltetrahydrofolate. 5-Methyltetrahydrofolate + NAD+ <=> 5,10-Methylenetetrahydrofolate + NADH + H+ (R07168, EC 1.5.1.54). Catalysed by methylenetetrahydrofolate reductase (NADH): metF (G7078_09745).
- 3-Oxopropanoate => Acetyl-CoA. 3-Oxopropanoate + CoA + NAD+ <=> Acetyl-CoA + CO2 + NADH + H+ (R00705, EC 1.2.1.18, 1.2.1.27). Catalysed by malonate-semialdehyde dehydrogenase (acetylating) / methylmalonate-semialdehyde dehydrogenase: G7078_04015.
- 3-Oxopropanoate => Acetyl-CoA. 3-Oxopropanoate + CoA + NADP+ <=> Acetyl-CoA + CO2 + NADPH + H+ (R00706, EC 1.2.1.18). Catalysed by malonate-semialdehyde dehydrogenase (acetylating) / methylmalonate-semialdehyde dehydrogenase: G7078_04015.
- Oxaloacetate => Phosphoenolpyruvate. ATP + Oxaloacetate <=> ADP + Phosphoenolpyruvate + CO2 (R00341, EC 4.1.1.49). Catalysed by phosphoenolpyruvate carboxykinase (ATP): G7078_05215.
- (S)-Malate <=> Pyruvate + CO2. (S)-Malate + NADP+ <=> Pyruvate + CO2 + NADPH + H+ (R00216, EC 1.1.1.40). Catalysed by malate dehydrogenase (oxaloacetate-decarboxylating)(NADP+): G7078_02110.
- D-Ribose 5-phosphate <=> 5-Phospho-alpha-D-ribose 1-diphosphate. ATP + D-Ribose 5-phosphate <=> AMP + 5-Phospho-alpha-D-ribose 1-diphosphate (R01049, EC 2.7.6.1). Catalysed by ribose-phosphate pyrophosphokinase: G7078_01090.
- (Z)-But-2-ene-1,2,3-tricarboxylate <=> (2S,3R)-3-Hydroxybutane-1,2,3-tricarboxylate. (2S,3R)-3-Hydroxybutane-1,2,3-tricarboxylate <=> (Z)-But-2-ene-1,2,3-tricarboxylate + H2O (R04425, EC 4.2.1.99). Catalysed by aconitate hydratase A / 2-methylisocitrate dehydratase: acnA.
- Pyruvate => Acetyl-CoA. Pyruvate + CoA + NAD+ <=> Acetyl-CoA + CO2 + NADH + H+ (R00209, EC 1.2.1.104). Catalysed by pyruvate dehydrogenase E1 component subunit alpha: pdhA (G7078_05985); pyruvate dehydrogenase E1 component subunit beta: G7078_05990; dihydrolipoyl dehydrogenase: lpdA; pyruvate dehydrogenase E2 component (dihydrolipoyllysine-residue acetyltransferase): G7078_04305.
- 2-Oxoglutarate => Succinyl-CoA. 2-Oxoglutarate + CoA + NAD+ <=> Succinyl-CoA + CO2 + NADH + H+ (R08549, EC 1.2.1.105). Catalysed by 2-oxoglutarate dehydrogenase E1 component: G7078_09785; dihydrolipoyl dehydrogenase: lpdA; 2-oxoglutarate dehydrogenase E2 component (dihydrolipoamide succinyltransferase): G7078_08075, odhB.
- alpha-D-Glucose 6-phosphate <=> beta-D-Fructose 6-phosphate (R02740, EC 5.3.1.9). Catalysed by glucose-6-phosphate isomerase: pgi.
- L-Serine => Ammonia + Pyruvate. L-Serine <=> Pyruvate + Ammonia (R00220, EC 4.3.1.19). Catalysed by threonine dehydratase: G7078_06530, G7078_09720.
- Formaldehyde => Formate. S-Formylglutathione + H2O <=> Formate + Glutathione (R00527, EC 3.1.2.12). Catalysed by S-formylglutathione hydrolase: fghA (G7078_07205).
- Formaldehyde => Formate. S-(Hydroxymethyl)glutathione + NAD+ <=> S-Formylglutathione + NADH + H+ (R06983, EC 1.1.1.284). Catalysed by S-(hydroxymethyl)glutathione dehydrogenase / alcohol dehydrogenase: G7078_07220.

The pathway described above: Carbon metabolism - Sphingomonas sinipercae
KEGG pathway ssin01200
Class: Pathway map

Modules complete in this genome:
- Serine biosynthesis, glycerate-3P => serine (M00020)
- Cysteine biosynthesis, serine => cysteine (M00021)
- Citrate cycle, first carbon oxidation, oxaloacetate => 2-oxoglutarate (M00010)
- Citrate cycle, second carbon oxidation, 2-oxoglutarate => oxaloacetate (M00011)
- Glyoxylate cycle (M00012)
- Glycolysis, core module involving three-carbon compounds (M00002)
- PRPP biosynthesis, ribose-5P => PRPP (M00005)
- Pentose phosphate pathway, non-oxidative phase, fructose-6P => ribose-5P (M00007)
- Citrate cycle (TCA cycle, Krebs cycle) (M00009)
- Propanoyl-CoA metabolism, propanoyl-CoA => succinyl-CoA (M00741)
- Glycine cleavage system (M00621)
- Pyruvate oxidation, pyruvate => acetyl-CoA (M00307)
